One subsystem of ecModel (SysBioChalmers/EnzymeConstrained_humanModels), a genome-scale metabolic model of Homo sapiens: 24 reactions and 41 genes.
The model file names no subsystems; reactions are grouped by the subsystem or pathway that their identifiers have in BiGG, VMH, KEGG or MetaCyc, so a group may be only a fragment of its pathway.

reaction | equation | compartment | EC | gene rule | PMID
HMR_3800 | 2-oxobutyrate + CoA + NAD+ → CO2 + H+ + NADH + propanoyl-CoA | mitochondria | 1.2.7.2 | ACSS3 or ACSS2 or ACSS1 | -
(arm) | FAD + propanoyl-CoA → pmet_HMR_3212 | mitochondria | - | ACAD10 or ACADM or ACADS or ACAD8 or ACAD9 or ACADSB or ACAD11 | -
(arm) | AMP + PPi + propanoyl-CoA → pmet_HMR_3797 | mitochondria | - | ACSS3 or ACSS2 or ACSS1 | -
Formation of 2-Methyl-3-Oxo-Valeryl Coa (No1) | 2 propanoyl-CoA [mitochondria] + 3.08642e-07 prot_P24752 [extracellular] → CoA [mitochondria] + 2-Methyl-3-Oxo-Valeryl Coenzyme A [mitochondria] | several | - | ACAT1 | -
Formation of 2-Methyl-3-Oxo-Valeryl Coa (reversible) (No1) | CoA [mitochondria] + 2-Methyl-3-Oxo-Valeryl Coenzyme A [mitochondria] + 9.4162e-06 prot_P24752 [extracellular] → 2 propanoyl-CoA [mitochondria] | several | - | ACAT1 | -
HMR_4464 | acetoacetate → acetone + CO2 | mitochondria | 4.1.1.4 | ACSS3 or ACSS2 or ACSS1 | -
(No1) | malonyl-CoA [cytosol] + 2.05761e-06 prot_O95822 [extracellular] → acetyl-CoA [cytosol] + CO2 [cytosol] | several | - | MLYCD | -
(No1) | malonyl-CoA [mitochondria] + 2.05761e-06 prot_O95822 [extracellular] → acetyl-CoA [mitochondria] + CO2 [mitochondria] | several | - | MLYCD | -
(arm) | ATP + propanoate → pmet_HMR_4459 | cytosol | - | ACSS3 or ACSS2 or ACSS1 | -
(arm) | ATP + propanoate → pmet_HMR_4460 | mitochondria | - | ACSS3 or ACSS2 or ACSS1 | -
(No1) | 3-hydroxypropionyl-CoA [mitochondria] + H2O [mitochondria] + 9.83798e-07 prot_Q6NVY1 [extracellular] → CoA [mitochondria] + hydracrylate [mitochondria] | several | - | HIBCH | -
(No1) | hydracrylate [mitochondria] + NAD+ [mitochondria] + 7.80056e-07 prot_Q15392 [extracellular] → 3-oxopropanoate [mitochondria] + H+ [mitochondria] + NADH [mitochondria] | several | - | DHCR24 | -
(No1) | 3-oxopropanoate [mitochondria] + CoA [mitochondria] + NAD+ [mitochondria] + 2.20459e-05 prot_Q02252 [extracellular] → acetyl-CoA [mitochondria] + CO2 [mitochondria] + H+ [mitochondria] + NADH [mitochondria] | several | - | ALDH6A1 | -
(arm) | 3-hydroxypropionyl-CoA + NADP+ → pmet_HMR_9804 | mitochondria | - | HSD17B14 or HSD3B7 or DHRS2 or HTATIP2 or RDH10 or MDH1B or RDH12 or CBR4 or CTBP1 or RDH13 or BDH2 or HSD11B1L or SDR9C7 or SDR16C5 or HSD11B2 or SDR42E2 or SDR42E1 or WWOX or AKR1C1 or ADH5 or AKR1B10 or HSD17B11 or AKR1C4 or HSD17B8 or AKR1B15 or RDH14 | -
Acetate Coenzyme A Ligase (ADP-Forming) (No1) | ATP [cytosol] + CoA [cytosol] + propanoate [cytosol] + 1.91703e-06 prot_Q9NR19 [extracellular] → ADP [cytosol] + Pi [cytosol] + propanoyl-CoA [cytosol] | several | - | ACSS2 | -
(arm) | AMP + PPi + propanoyl-CoA → pmet_HMR_0153 | cytosol | - | ACSS3 or ACSS2 or ACSS1 | -
(arm) | AMP + propanoyl-CoA → pmet_HMR_4331 | cytosol | - | ACSS3 or ACSS2 or ACSS1 | -
(reversible) (arm) | ATP + CoA + propanoate → pmet_HMR_0153_REV | cytosol | - | ACSS3 or ACSS2 or ACSS1 | -
(reversible) (arm) | acrylyl-CoA + FADH2 → pmet_HMR_3212_REV | mitochondria | - | ACAD10 or ACADM or ACADS or ACAD8 or ACAD9 or ACADSB or ACAD11 | -
(reversible) (arm) | ATP + CoA + propanoate → pmet_HMR_3797_REV | mitochondria | - | ACSS3 or ACSS2 or ACSS1 | -
(reversible) (arm) | CoA + propinol adenylate → pmet_HMR_4331_REV | cytosol | - | ACSS3 or ACSS2 or ACSS1 | -
(reversible) (arm) | PPi + propinol adenylate → pmet_HMR_4459_REV | cytosol | - | ACSS3 or ACSS2 or ACSS1 | -
(reversible) (arm) | PPi + propinol adenylate → pmet_HMR_4460_REV | mitochondria | - | ACSS3 or ACSS2 or ACSS1 | -
(reversible) (arm) | H+ + NADPH + 3-oxopropionyl-CoA → pmet_HMR_9804_REV | mitochondria | - | HSD17B14 or HSD3B7 or DHRS2 or HTATIP2 or RDH10 or MDH1B or RDH12 or CBR4 or CTBP1 or RDH13 or BDH2 or HSD11B1L or SDR9C7 or SDR16C5 or HSD11B2 or SDR42E2 or SDR42E1 or WWOX or AKR1C1 or ADH5 or AKR1B10 or HSD17B11 or AKR1C4 or HSD17B8 or AKR1B15 or RDH14 | -

Genes: ACSS3, ACSS2, ACSS1, ACAD10, ACADM, ACADS, ACAD8, ACAD9, ACADSB, ACAD11, MLYCD, ALDH6A1, DHCR24, HIBCH, HSD17B14, HSD3B7, DHRS2, HTATIP2, RDH10, MDH1B, RDH12, CBR4, CTBP1, RDH13, BDH2, HSD11B1L, SDR9C7, SDR16C5, HSD11B2, SDR42E2, SDR42E1, WWOX, AKR1C1, ADH5, AKR1B10, HSD17B11, AKR1C4, HSD17B8, AKR1B15, RDH14, ACAT1

Subsystem: Propanoate metabolism